Alanine and aspartate metabolism in Bacillus subtilis str. 168
Subsystem of AGORA 1.03 Bacillus subtilis str. 168, a genome-scale metabolic model of Bacillus subtilis str. 168. It holds 12 reactions and 19 genes.

1. Alanine glyoxylate aminotransferase (irreversible), EC 2.6.1.44
   L-alanine + glyoxylate -> Glycine + pyruvate  (cytosol)
   Genes: g.423.peg.2393 and g.423.peg.2393

2. Alanine dehydrogenase (EC 1.4.1.1)
   L-alanine + Water + Nicotinamide adenine dinucleotide <-> proton + Nicotinamide adenine dinucleotide - reduced + Ammonium + pyruvate  (cytosol)
   Genes: g.423.peg.2151

3. Alanine Racemase, EC 5.1.1.1
   L-alanine <-> D-alanine  (cytosol)
   Genes: 224308.1.peg.1768 or 224308.1.peg.464

4. D-alanine--D-alanine ligase (EC 6.3.2.4)
   2 D-alanine + ATP -> ADP + D-Alanyl-D-alanine + proton + hydrogenphosphate  (cytosol)
   Genes: unknown gene

5. D-Amino acid dehydrogenase, EC 1.4.99.1
   D-alanine + Flavin adenine dinucleotide oxidized + Water -> Flavin adenine dinucleotide reduced + Ammonium + pyruvate  (cytosol)
   Genes: g.423.peg.2024

6. N-Acetyl-L-Aspartate Amidohydrolase, EC 3.5.1.14, 3.5.1.15
   N-acetyl-L-aspartate(2-) + Water -> acetate + L-aspartate(1-)  (cytosol)
   Genes: g.423.peg.2994

7. argininosuccinate synthase, reversible
   L-aspartate(1-) + ATP + L-citrulline <-> AMP + N(omega)-(L-Arginino)succinate + proton + Diphosphate  (cytosol)
   Genes: 224308.1.peg.2948

8. Argininosuccinate Lyase, EC 4.3.2.1
   N(omega)-(L-Arginino)succinate <-> L-argininium(1+) + Fumarate  (cytosol)
   Genes: 224308.1.peg.2947

9. Asparagine Synthase (Glutamine-Hydrolysing), EC 6.3.5.4
   L-aspartate(1-) + ATP + L-glutamine + Water -> AMP + L-asparagine + L-glutamate(1-) + proton + Diphosphate  (cytosol)
   Genes: 224308.1.peg.1079 or 224308.1.peg.3057 or 224308.1.peg.3997

10. L-Asparagine Amidohydrolase / Cyanoamino Acid Metabolism / Nitrogen Metabolism Ec:3.5.1.1 Ec:3.5.1.38
   L-asparagine + Water -> L-aspartate(1-) + Ammonium  (cytosol)
   Genes: 224308.1.peg.2363 or 224308.1.peg.270

11. L-aspartase, EC 4.3.1.1
   L-aspartate(1-) -> Fumarate + Ammonium  (cytosol)
   Genes: 224308.1.peg.1679 or 224308.1.peg.2850 or 224308.1.peg.380

12. Aspartate Transaminase, EC 2.6.1.1
   2-Oxoglutarate + L-aspartate(1-) <-> L-glutamate(1-) + Oxaloacetate  (cytosol)
   Genes: 224308.1.peg.2241 or 224308.1.peg.3775 or 224308.1.peg.957

Genes: g.423.peg.2393, g.423.peg.2151, 224308.1.peg.1768, 224308.1.peg.464, 224308.1.peg.2947, 224308.1.peg.2948, 224308.1.peg.1079, 224308.1.peg.3057, 224308.1.peg.3997, 224308.1.peg.1679, 224308.1.peg.2850, 224308.1.peg.380, 224308.1.peg.2241, 224308.1.peg.3775, 224308.1.peg.957, g.423.peg.2024, g.423.peg.2994, 224308.1.peg.2363, 224308.1.peg.270